One subsystem of AGORA2 Streptococcus agalactiae CCUG 47293, a genome-scale metabolic model of Streptococcus agalactiae CCUG 47293, version 2.01: 10 reactions and 18 genes.

1. 2-Hydroxybutyrate:NAD+ Oxidoreductase, EC 1.1.1.27
   2-Hydroxybutyrate + Nicotinamide adenine dinucleotide ⇌ 2-Oxobutanoate + proton + Nicotinamide adenine dinucleotide - reduced  (cytosol)
   Genes: SAG0076_RS113565 or QOR44_RS04470 [WP_000127487.1] or WP_000197055.1 or SAG0076_RS117950

2. 2-Oxobutanoate formate lyase, EC 2.3.1.54
   2-Oxobutanoate + Coenzyme A → Formate + Propanoyl-CoA  (cytosol)
   Genes: SAG0076_RS118440 or SAG0076_RS111300

3. Propanoyl-CoA:acetyl-CoA C-acyltransferase
   choloyl-CoA(4-) + Propanoyl-CoA ⇌ 3alpha,7alpha,12alpha-trihydroxy-24-oxo-5beta-cholestan-26-oyl-CoA(4-) + Coenzyme A  (cytosol)
   Genes: WP_000136503.1

4. Phosphate acetyltransferase, EC 2.3.1.8
   hydrogenphosphate + Propanoyl-CoA → Coenzyme A + Propanoyl phosphate  (cytosol)
   Genes: SAG0076_RS116035 or WP_032455489.1

5. Propionate kinase, EC 2.7.2.1
   ADP + Propanoyl phosphate ⇌ ATP + Propionate  (cytosol)
   Genes: WP_017646220.1 or SAG0076_RS115080

6. S 2 Methyl 3 oxopropanoyl CoA pyruvate carboxyltransferase
   (S)-methylmalonyl-CoA(5-) + Pyruvate ⇌ Oxaloacetate + Propanoyl-CoA  (cytosol)
   Genes: SAG0076_RS115820 or WP_001016473.1

7. Malonyl CoA pyruvate carboxytransferase
   Malonyl-CoA + Pyruvate ⇌ Acetyl-CoA + Oxaloacetate  (cytosol)
   Genes: SAG0076_RS115820 or WP_001016473.1

8. Acetoacetyl Coenzyme A:Acetate Coa-Transferase, EC 6.2.1.16
   Acetoacetate + ATP + Coenzyme A → Acetoacetyl-CoA + AMP + Diphosphate  (cytosol)
   Genes: (WP_000894037.1 or SAG0076_RS114335) and unknown gene

9. ATP:branched-chain-fatty-acid 1-phosphotransferase
   ATP + proton + Isobutyrate, 2-Methylpropanoate ⇌ 2-Methylpropanoyl phosphate + ADP  (cytosol)
   Genes: QOR44_RS01920 [WP_000869695.1]

10. 3-Oxopropanoate:NADP+ oxidoreductase (decarboxylating, CoA-acetylating)
   Coenzyme A + 3-oxopropanoate + Nicotinamide adenine dinucleotide phosphate ⇌ proton + Malonyl-CoA + Nicotinamide adenine dinucleotide phosphate - reduced  (cytosol)
   Genes: SAG0076_RS115855 or WP_000542450.1

Genes: SAG0076_RS113565, QOR44_RS04470, WP_000197055.1, SAG0076_RS117950, WP_000894037.1, SAG0076_RS114335, QOR44_RS01920, SAG0076_RS115820, WP_001016473.1, SAG0076_RS115855, WP_000542450.1, SAG0076_RS118440, SAG0076_RS111300, WP_017646220.1, SAG0076_RS115080, WP_000136503.1, SAG0076_RS116035, WP_032455489.1

Subsystem: Propanoate metabolism